Carbon fixation in photosynthetic organisms in Escherichia coli O55:H7 str. RM12579
Subsystem of Path2Models BMID000000142250, a genome-scale metabolic model of Escherichia coli O55:H7 str. RM12579. It holds 20 reactions and 22 genes.
The model assigns no subsystems; reactions are grouped by the KEGG pathway of their KEGG reaction, so a group may be only a fragment of its pathway. Arrows are two-way because the pipeline did not curate directions.

1. D-fructose-1,6-bisphosphate D-glyceraldehyde-3-phosphate-lyase (glycerone-phosphate-forming) (MNXR2184_i), EC 4.1.2.13
   D-fructofuranose 1,6-bisphosphate(4-) <-> D-glyceraldehyde 3-phosphate + glycerone phosphate  (intracellular)
   Genes: ECO55CA74_12655 or ECO55CA74_17060 or ECO55CA74_23540

2. D-glyceraldehyde-3-phosphate:NAD+ oxidoreductase (phosphorylating) (MNXR2549_i), EC 1.2.1.12, 1.2.1.13, 1.2.1.59
   H(+) + NADH(2-) + 3-phosphonato-D-glyceroyl phosphate(4-) <-> D-glyceraldehyde 3-phosphate + NAD(+) + phosphate  (intracellular)
   Genes: ECO55CA74_08695 or ECO55CA74_10700

3. D-glyceraldehyde-3-phosphate aldose-ketose-isomerase (MNXR5115_i), EC 5.3.1.1
   glycerone phosphate <-> D-glyceraldehyde 3-phosphate  (intracellular)
   Genes: ECO55CA74_22645

4. Sedoheptulose-7-phosphate:D-glyceraldehyde-3-phosphate glycolaldehyde transferase (MNXR56324_i), EC 2.2.1.1
   sedoheptulose 7-phosphate(2-) + D-glyceraldehyde 3-phosphate <-> D-xylulose 5-phosphate(2-) + D-ribose 5-phosphate  (intracellular)
   Genes: ECO55CA74_14785 or ECO55CA74_17130

5. D-ribose-5-phosphate aldose-ketose-isomerase (MNXR55894_i), EC 5.3.1.20, 5.3.1.6
   D-ribulose 5-phosphate(2-) <-> D-ribose 5-phosphate  (intracellular)
   Genes: ECO55CA74_17005

6. D-Ribulose-5-phosphate 3-epimerase (MNXR4653_i), EC 5.1.3.1
   D-xylulose 5-phosphate(2-) <-> D-ribulose 5-phosphate(2-)  (intracellular)
   Genes: ECO55CA74_19495

7. ATP:D-ribulose-5-phosphate 1-phosphotransferase (MNXR8268_i), EC 2.7.1.19
   H(+) + D-ribulose 1,5-bisphosphate(4-) + ADP <-> D-ribulose 5-phosphate(2-) + ATP  (intracellular)
   Genes: ECO55CA74_19380

8. D-Fructose 6-phosphate:D-glyceraldehyde-3-phosphate glycolaldehyde transferase (MNXR35646_i), EC 2.2.1.1
   D-xylulose 5-phosphate(2-) + D-erythrose 4-phosphate(2-) <-> D-glyceraldehyde 3-phosphate + beta-D-fructofuranose 6-phosphate(2-)  (intracellular)
   Genes: ECO55CA74_14785 or ECO55CA74_17130

9. D-glyceraldehyde-3-phosphate:NADP+ oxidoreductase (phosphorylating) (MNXR2550_i), EC 1.2.1.13, 1.2.1.59
   H(+) + 3-phosphonato-D-glyceroyl phosphate(4-) + NADPH <-> NADP(+) + D-glyceraldehyde 3-phosphate + phosphate  (intracellular)
   Genes: ECO55CA74_08695 or ECO55CA74_10700

10. (S)-Malate:NADP+ oxidoreductase(oxaloacetate-decarboxylating) (MNXR3471_i), EC 1.1.1.38, 1.1.1.39, 1.1.1.40, 4.1.1.3
   CO(2) + pyruvate + NADPH <-> NADP(+) + (S)-malate  (intracellular)
   Genes: ECO55CA74_14775

11. (S)-malate:NAD+ oxidoreductase (MNXR3464_i), EC 1.1.1.299, 1.1.1.37, 1.1.1.38
   H(+) + NADH(2-) + oxaloacetate <-> NAD(+) + (S)-malate  (intracellular)
   Genes: ECO55CA74_18880

12. (S)-malate:NAD+ oxidoreductase (decarboxylating) (MNXR3470_i), EC 1.1.1.38, 1.1.1.39, 1.1.1.40, 4.1.1.3
   NAD(+) + (S)-malate <-> NADH(2-) + CO(2) + pyruvate  (intracellular)
   Genes: ECO55CA74_09015 or ECO55CA74_14775

13. ATP:oxaloacetate carboxy-lyase (transphosphorylating;phosphoenolpyruvate-forming) (MNXR4383_i), EC 4.1.1.49
   CO(2) + ADP + phosphoenolpyruvate <-> ATP + oxaloacetate  (intracellular)
   Genes: ECO55CA74_19575 or ECO55CA74_22865

14. phosphate:oxaloacetate carboxy-lyase (adding phosphate;phosphoenolpyruvate-forming) (MNXR4381_i), EC 4.1.1.31
   H(+) + oxaloacetate + phosphate <-> CO(2) + H2O + phosphoenolpyruvate  (intracellular)
   Genes: ECO55CA74_22865 or ECO55CA74_19575

15. (S)-malate:NADP+ oxidoreductase (MNXR3468_i), EC 1.1.1.299, 1.1.1.82
   H(+) + oxaloacetate + NADPH <-> NADP(+) + (S)-malate  (intracellular)
   Genes: ECO55CA74_18880

16. L-Aspartate:2-oxoglutarate aminotransferase (MNXR32641_i), EC 2.6.1.1
   oxaloacetate + L-glutamate <-> 2-oxoglutarate + L-aspartate(1-)  (intracellular)
   Genes: ECO55CA74_14005

17. L-Alanine:2-oxoglutarate aminotransferase (MNXR32635_i), EC 2.6.1.2
   pyruvate + L-glutamate <-> 2-oxoglutarate + L-alanine zwitterion  (intracellular)
   Genes: ECO55CA74_14005

18. D-Fructose-1,6-bisphosphate 1-phosphohydrolase (MNXR39683_i), EC 3.1.3.11
   H2O + D-fructofuranose 1,6-bisphosphate(4-) <-> beta-D-fructofuranose 6-phosphate(2-) + phosphate  (intracellular)
   Genes: ECO55CA74_22675 or ECO55CA74_24270 or ECO55CA74_10410 or ECO55CA74_22630

19. Sedoheptulose 1,7-bisphosphate D-glyceraldehyde-3-phosphate-lyase (MNXR2186_i), EC 4.1.2.-, 4.1.2.13
   D-erythrose 4-phosphate(2-) + glycerone phosphate <-> sedoheptulose 1,7-bisphosphate(4-)  (intracellular)
   Genes: ECO55CA74_12655 or ECO55CA74_17060 or ECO55CA74_23540

20. ATP:3-phospho-D-glycerate 1-phosphotransferase (MNXR4189_i), EC 2.7.2.3
   3-phosphonato-D-glyceroyl phosphate(4-) + ADP <-> 3-phospho-D-glycerate + ATP  (intracellular)
   Genes: ECO55CA74_17065

Genes: ECO55CA74_12655, ECO55CA74_17060, ECO55CA74_23540, ECO55CA74_08695, ECO55CA74_10700, ECO55CA74_22645, ECO55CA74_22675, ECO55CA74_24270, ECO55CA74_10410, ECO55CA74_22630, ECO55CA74_17065, ECO55CA74_19575, ECO55CA74_22865, ECO55CA74_18880, ECO55CA74_14785, ECO55CA74_17130, ECO55CA74_17005, ECO55CA74_19495, ECO55CA74_14005, ECO55CA74_09015, ECO55CA74_14775, ECO55CA74_19380